One subsystem of Lactobacillus johnsonii strain 117d (Tjmoutinho/Lactobacillus), a genome-scale metabolic model of Lactobacillus johnsonii: 9 reactions and 8 genes.
The model file names no subsystems; reactions are grouped by the subsystem or pathway that their identifiers have in BiGG, VMH, KEGG or MetaCyc, so a group may be only a fragment of its pathway.

reaction | equation | compartment | EC | gene rule | PMID
Succinate-semialdehyde:NADP+ oxidoreductase | H2O + NADP + 4-Oxobutanoate → NADPH + Succinate + 2 H+ | cytosol | 1.2.1.16, 1.2.1.79 | 33959_._334_._peg_._1825 | -
N-Acetyl-L-aspartate amidohydrolase | H2O + N-Acetyl-L-aspartate ⇌ Acetate + L-Aspartate | cytosol | 3.5.1.15 | 33959_._334_._peg_._771 | -
L-aspartate:L-glutamine amido-ligase (AMP-forming) | H2O + ATP + L-Aspartate + L-Glutamine → PPi + AMP + L-Glutamate + 2 H+ + L-Asparagine | cytosol | 6.3.5.4 | 33959_._334_._peg_._259 | -
L-Glutamate:ammonia ligase (ADP-forming) | ATP + NH3 + L-Glutamate → ADP + Phosphate + L-Glutamine + H+ | cytosol | 6.3.1.2 | 33959_._334_._peg_._508 | -
L-Glutamine amidohydrolase | H2O + L-Glutamine → NH3 + L-Glutamate | cytosol | 3.5.1.2, 3.5.1.38, 6.3.5.4 | 33959_._334_._peg_._1047 | -
L-Aspartate:2-oxoglutarate aminotransferase | 2-Oxoglutarate + L-Aspartate ⇌ L-Glutamate + Oxaloacetate | cytosol | 2.6.1.1 | 33959_._334_._peg_._391 | -
L-Aspartate:ammonia ligase (AMP-forming) | ATP + NH3 + L-Aspartate → PPi + AMP + 2 H+ + L-Asparagine | cytosol | 6.3.1.1, 6.3.5.4 | 33959_._334_._peg_._1309 | -
Succinate-semialdehyde:NAD+ oxidoreductase | H2O + NAD + 4-Oxobutanoate → NADH + Succinate + 2 H+ | cytosol | 1.2.1.16, 1.2.1.24 | 33959_._334_._peg_._1825 | -
Carbon-dioxide:ammonia ligase (ADP-forming,carbamate-phosphorylating) | H2O + 2 ATP + CO2 + NH3 ⇌ 2 ADP + Phosphate + 3 H+ + Carbamoylphosphate | cytosol | 6.3.4.16, 6.3.4.16- | 33959_._334_._peg_._728 | -

Genes: 33959_._334_._peg_._1825, 33959_._334_._peg_._259, 33959_._334_._peg_._771, 33959_._334_._peg_._1309, 33959_._334_._peg_._508, 33959_._334_._peg_._728, 33959_._334_._peg_._1047, 33959_._334_._peg_._391

Subsystem: Alanine, aspartate and glutamate metabolism